Pathway: Mismatch repair - Haemophilus influenzae Hi375
KEGG pathway hih03430
Organism: Haemophilus influenzae Hi375 (Prokaryotes > Bacteria > other Gammaproteobacteria > Haemophilus)
Projected from a reference pathway through KEGG orthologs, so not all of it need apply to this organism.
Class: Genetic Information Processing > Replication and repair

[Genes]
* NF38_01605: DNA mismatch repair protein MutS [K03555]
* NF38_05140: DNA mismatch repair protein MutL [K03572]
* NF38_03040: DNA mismatch repair protein MutH [K03573]
* uvrD (NF38_08210): DNA-dependent helicase II [K03657; EC 5.6.2.4]
* sbcB (NF38_06705): exonuclease I [K01141; EC 3.1.11.1]
* NF38_03070: exodeoxyribonuclease VII large subunit [K03601; EC 3.1.11.6]
* NF38_07075: exodeoxyribonuclease VII small subunit [K03602; EC 3.1.11.6]
* NF38_08075: ssDNA exonuclease RecJ [K07462; EC 3.1.-.-]
* NF38_04155: single-stranded DNA-binding protein [K03111]
* NF38_03230: single-stranded DNA-binding protein [K03111]
* dnaE (NF38_01240): DNA polymerase III subunit alpha [K02337; EC 2.7.7.7]
* NF38_00010: DNA polymerase III subunit beta [K02338; EC 2.7.7.7]
* NF38_06045: DNA polymerase III subunit gamma/tau [K02343; EC 2.7.7.7]
* NF38_00360: DNA polymerase III subunit delta [K02340; EC 2.7.7.7]
* NF38_02790: DNA polymerase III subunit delta' [K02341; EC 2.7.7.7]
* NF38_04735: DNA polymerase III subunit epsilon [K02342; EC 2.7.7.7]
* NF38_06805: DNA polymerase III subunit chi [K02339; EC 2.7.7.7]
* NF38_05430: DNA polymerase III subunit psi [K02344; EC 2.7.7.7]
* ligA (NF38_08610): NAD-dependent DNA ligase LigA [K01972; EC 6.5.1.2]
* NF38_04380: DNA adenine methylase [K06223; EC 2.1.1.72]
